Pathway: Microbial metabolism in diverse environments - Bacillus amyloliquefaciens IT-45 (part 2 of 2)
KEGG pathway bami01120
Organism: Bacillus amyloliquefaciens IT-45 (Prokaryotes > Bacteria > Bacilli > Bacillus)
Derived from the reference map by orthology, which does not show that the pathway is active here.

Further reactions:
* L-Glutamate <=> L-Glutamine. 2 L-Glutamate + NADP+ <=> L-Glutamine + 2-Oxoglutarate + NADPH + H+ (R00114, EC 1.4.1.13). Catalysed by glutamate synthase (NADPH) large chain: KSO_010055; glutamate synthase (NADPH) small chain: gltD.
* L-Glutamate <=> 2-Oxoglutarate. L-Glutamate + NAD+ + H2O <=> 2-Oxoglutarate + Ammonia + NADH + H+ (R00243, EC 1.4.1.2). Catalysed by glutamate dehydrogenase: KSO_001565, KSO_008855.
* 2-Oxoglutarate <=> Succinyl-CoA. 2-Oxoglutarate + CoA + NAD+ <=> Succinyl-CoA + CO2 + NADH + H+ (R08549, EC 1.2.1.105). Catalysed by 2-oxoglutarate dehydrogenase E1 component: sucA (KSO_009800); dihydrolipoyl dehydrogenase: KSO_008225, KSO_012135, acoL; 2-oxoglutarate dehydrogenase E2 component (dihydrolipoamide succinyltransferase): KSO_009805.
* 4-Aminobutanoate <=> Succinate semialdehyde. 4-Aminobutanoate + 2-Oxoglutarate <=> Succinate semialdehyde + L-Glutamate (R01648, EC 2.6.1.19). Catalysed by 4-aminobutyrate aminotransferase / (S)-3-amino-2-methylpropionate transaminase / 5-aminovalerate transaminase: KSO_017615.
* L-Glutamyl-tRNA(Glu) <=> (S)-4-Amino-5-oxopentanoate. L-Glutamyl-tRNA(Glu) + NADPH + H+ <=> (S)-4-Amino-5-oxopentanoate + tRNA(Glu) + NADP+ (R04109, EC 1.2.1.70). Catalysed by glutamyl-tRNA reductase: hemA (KSO_006440).
* (S)-4-Amino-5-oxopentanoate <=> 5-Aminolevulinate. 5-Aminolevulinate <=> (S)-4-Amino-5-oxopentanoate (R02272, EC 5.4.3.8). Catalysed by glutamate-1-semialdehyde 2,1-aminomutase: KSO_006465, KSO_015415.
* 5-Aminolevulinate <=> Porphobilinogen. 2 5-Aminolevulinate <=> Porphobilinogen + 2 H2O (R00036, EC 4.2.1.24). Catalysed by porphobilinogen synthase: KSO_006460.
* Porphobilinogen <=> Hydroxymethylbilane. 4 Porphobilinogen + H2O <=> Hydroxymethylbilane + 4 Ammonia (R00084, EC 2.5.1.61). Catalysed by hydroxymethylbilane synthase: hemC (KSO_006450).
* Hydroxymethylbilane <=> Uroporphyrinogen III. Hydroxymethylbilane <=> Uroporphyrinogen III + H2O (R03165, EC 4.2.1.75). Catalysed by uroporphyrinogen-III synthase: KSO_006455, hemD (KSO_013415); uroporphyrinogen III methyltransferase / synthase: KSO_017915.
* Uroporphyrinogen III <=> Precorrin 2. 2 S-Adenosyl-L-methionine + Uroporphyrinogen III <=> 2 S-Adenosyl-L-homocysteine + Precorrin 2 (R03194, EC 2.1.1.107). Catalysed by uroporphyrin-III C-methyltransferase: KSO_011635; uroporphyrinogen III methyltransferase / synthase: KSO_017915.
* 3-Phospho-D-glycerate <=> 3-Phosphonooxypyruvate. 3-Phospho-D-glycerate + NAD+ <=> 3-Phosphonooxypyruvate + NADH + H+ (R01513, EC 1.1.1.95). Catalysed by D-3-phosphoglycerate dehydrogenase / 2-oxoglutarate reductase: KSO_008805, KSO_010005.
* Glycerone phosphate <=> Methylglyoxal. Glycerone phosphate <=> Methylglyoxal + Orthophosphate (R01016, EC 4.2.3.3). Catalysed by methylglyoxal synthase: mgsA (KSO_009105).
* D-Ribose 5-phosphate <=> 5-Phospho-alpha-D-ribose 1-diphosphate. ATP + D-Ribose 5-phosphate <=> AMP + 5-Phospho-alpha-D-ribose 1-diphosphate (R01049, EC 2.7.6.1). Catalysed by ribose-phosphate pyrophosphokinase: KSO_019145.
* D-Lysine <=> 6-Amino-2-oxohexanoate. D-Lysine + 2-Oxo acid <=> 6-Amino-2-oxohexanoate + D-Amino acid (R02851, EC 2.6.1.21). Catalysed by D-alanine transaminase: KSO_014925.
* L-Serine <=> O-Acetyl-L-serine. L-Serine + Acetyl-CoA <=> O-Acetyl-L-serine + CoA (R00586, EC 2.3.1.30). Catalysed by serine O-acetyltransferase: KSO_018935.
* Hydrogen sulfide + O-Acetyl-L-serine <=> Acetate + L-Cysteine. O-Acetyl-L-serine + Hydrogen sulfide <=> L-Cysteine + Acetate (R00897, EC 2.5.1.47). Catalysed by cysteine synthase: KSO_005515, KSO_019035.
* L-Serine <=> 5,10-Methylenetetrahydromethanopterin. L-Serine + 5,6,7,8-Tetrahydromethanopterin <=> 5,10-Methylenetetrahydromethanopterin + Glycine + H2O (R09099, EC 2.1.2.1). Catalysed by glycine hydroxymethyltransferase: glyA.
* 2-Phospho-D-glycerate <=> 3-Phospho-D-glycerate (R01518, EC 5.4.2.12). Catalysed by 2,3-bisphosphoglycerate-independent phosphoglycerate mutase: KSO_003495.
* alpha-D-Glucose 6-phosphate <=> beta-D-Fructose 6-phosphate (R02740, EC 5.3.1.9). Catalysed by glucose-6-phosphate isomerase: pgi.
* 4-Hydroxybenzoate <=> Phenol. 4-Hydroxybenzoate <=> Phenol + CO2 (R01238, EC 4.1.1.61). Catalysed by vanillate/4-hydroxybenzoate decarboxylase subunit C: KSO_017785; flavin prenyltransferase: KSO_017790; vanillate/4-hydroxybenzoate decarboxylase subunit D: KSO_017780.
* Formate <=> CO2. Formate + NAD+ <=> H+ + CO2 + NADH (R00519, EC 1.17.1.9). Catalysed by formate dehydrogenase major subunit: KSO_007215, KSO_013440.
* 2,3-Dihydroxytoluene <=> 2-Hydroxy-6-keto-2,4-heptadienoate. 2,3-Dihydroxytoluene + Oxygen <=> 2-Hydroxy-6-keto-2,4-heptadienoate (R04089, EC 1.13.11.2). Catalysed by catechol 2,3-dioxygenase: KSO_015600.
* S-(Hydroxymethyl)glutathione <=> S-Formylglutathione. S-(Hydroxymethyl)glutathione + NAD+ <=> S-Formylglutathione + NADH + H+ (R06983, EC 1.1.1.284). Catalysed by S-(hydroxymethyl)glutathione dehydrogenase / alcohol dehydrogenase: KSO_016805, KSO_017895.
* D-Gluconic acid <=> 6-Phospho-D-gluconate. ATP + D-Gluconic acid <=> ADP + 6-Phospho-D-gluconate (R01737, EC 2.7.1.12). Catalysed by gluconokinase: KSO_003405.
* D-Gluconic acid <=> 2-Keto-D-gluconic acid. D-Gluconic acid + NADP+ <=> 2-Keto-D-gluconic acid + NADPH + H+ (R01739, EC 1.1.1.215). Catalysed by glyoxylate/hydroxypyruvate/2-ketogluconate reductase: KSO_003140.
* L-Aspartate 4-semialdehyde <=> (2S,4S)-4-Hydroxy-2,3,4,5-tetrahydrodipicolinate. L-Aspartate 4-semialdehyde + Pyruvate <=> (2S,4S)-4-Hydroxy-2,3,4,5-tetrahydrodipicolinate + H2O (R10147, EC 4.3.3.7). Catalysed by 4-hydroxy-tetrahydrodipicolinate synthase: KSO_011045, KSO_016880.
* 3-Hydroxypimeloyl-CoA <=> 3-Oxopimeloyl-CoA. 3-Hydroxypimeloyl-CoA + NAD+ <=> 3-Oxopimeloyl-CoA + NADH + H+ (R05305, EC 1.1.1.35). Catalysed by 3-hydroxyacyl-CoA dehydrogenase: KSO_004185.
* 3-Oxopimeloyl-CoA <=> Glutaryl-CoA. 3-Oxopimeloyl-CoA + CoA <=> Glutaryl-CoA + Acetyl-CoA (R05586, EC 2.3.1.16). Catalysed by acetyl-CoA acyltransferase: KSO_004190.
* (S)-Allantoin <=> Allantoate. (S)-Allantoin + H2O <=> Allantoate (R02425, EC 3.5.2.5). Catalysed by allantoinase: KSO_004385.
* Urea <=> HCO3- + Ammonia. Urea + 2 H2O <=> HCO3- + 2 Ammonia (R13420, EC 3.5.1.5). Catalysed by urease subunit alpha: ureC (KSO_002125); urease subunit beta: KSO_002120; urease subunit gamma: ureA (KSO_002115).
* Ammonia <=> L-Glutamine. ATP + L-Glutamate + Ammonia <=> ADP + Orthophosphate + L-Glutamine (R00253, EC 6.3.1.2). Catalysed by glutamine synthetase: KSO_010700.
* Allantoate <=> (S)-Ureidoglycine. Allantoate + H2O <=> (S)-Ureidoglycine + Ammonia + CO2 (R02423, EC 3.5.3.9). Catalysed by allantoate deiminase: KSO_004360.
* 3'-Phosphoadenylyl sulfate <=> Adenylyl sulfate. 3'-Phosphoadenylyl sulfate + H2O <=> Adenylyl sulfate + Orthophosphate (R00508, EC 3.1.3.7). Catalysed by bifunctional oligoribonuclease and PAP phosphatase NrnA: KSO_005870.
* O-Succinyl-L-homoserine + Hydrogen sulfide <=> L-Homocysteine + Succinate (R01288, EC 2.5.1.48). Catalysed by cystathionine gamma-synthase: KSO_013870.
* D-Glucose 1-phosphate <=> UDP-glucose. UTP + D-Glucose 1-phosphate <=> Diphosphate + UDP-glucose (R00289, EC 2.7.7.9). Catalysed by UTP--glucose-1-phosphate uridylyltransferase: KSO_002660, KSO_010210.
* UDP-glucose <=> UDP-glucuronate. UDP-glucose + H2O + 2 NAD+ <=> UDP-glucuronate + 2 NADH + 2 H+ (R00286, EC 1.1.1.22). Catalysed by UDPglucose 6-dehydrogenase: KSO_002330, KSO_002705.
* Ethanol <=> Acetaldehyde. Ethanol + NADP+ <=> Acetaldehyde + NADPH + H+ (R00746, EC 1.1.1.2). Catalysed by alcohol dehydrogenase (NADP+): KSO_016855.
* Ethanol <=> Acetaldehyde. Ethanol + NAD+ <=> Acetaldehyde + NADH + H+ (R00754, EC 1.1.1.1). Catalysed by S-(hydroxymethyl)glutathione dehydrogenase / alcohol dehydrogenase: KSO_016805, KSO_017895; alcohol dehydrogenase, propanol-preferring: KSO_010635.
* D-Fructose 1-phosphate <=> Glycerone phosphate. D-Fructose 1-phosphate <=> Glycerone phosphate + D-Glyceraldehyde (R02568, EC 4.1.2.13). Catalysed by fructose-bisphosphate aldolase, class II: KSO_001885.
* alpha-D-Glucose <=> beta-D-Glucose (R01602, EC 5.1.3.3). Catalysed by aldose 1-epimerase: KSO_010125.
* beta-D-Glucose <=> D-Glucono-1,5-lactone. beta-D-Glucose + NAD+ <=> D-Glucono-1,5-lactone + NADH + H+ (R01520, EC 1.1.1.47). Catalysed by glucose 1-dehydrogenase: KSO_017595, KSO_018115.
* beta-D-Glucose <=> D-Glucono-1,5-lactone. beta-D-Glucose + NADP+ <=> D-Glucono-1,5-lactone + NADPH + H+ (R01521, EC 1.1.1.47). Catalysed by glucose 1-dehydrogenase: KSO_017595, KSO_018115.
* beta-D-Glucose <=> beta-D-Glucose 6-phosphate. ATP + beta-D-Glucose <=> ADP + beta-D-Glucose 6-phosphate (R01600, EC 2.7.1.2). Catalysed by glucokinase: KSO_007795.
* alpha-D-Glucose <=> alpha-D-Glucose 6-phosphate. ATP + alpha-D-Glucose <=> ADP + alpha-D-Glucose 6-phosphate (R01786, EC 2.7.1.2). Catalysed by glucokinase: KSO_007795.
* D-Glucose 1-phosphate <=> alpha-D-Glucose 6-phosphate (R00959, EC 5.4.2.2). Catalysed by phosphoglucomutase: KSO_015090.
* myo-Inositol <=> 2,4,6/3,5-Pentahydroxycyclohexanone. myo-Inositol + NAD+ <=> 2,4,6/3,5-Pentahydroxycyclohexanone + NADH + H+ (R01183, EC 1.1.1.18). Catalysed by myo-inositol 2-dehydrogenase / D-chiro-inositol 1-dehydrogenase: KSO_000730.
* 2,4,6/3,5-Pentahydroxycyclohexanone <=> 3D-3,5/4-Trihydroxycyclohexane-1,2-dione. 2,4,6/3,5-Pentahydroxycyclohexanone <=> 3D-3,5/4-Trihydroxycyclohexane-1,2-dione + H2O (R02782, EC 4.2.1.44). Catalysed by inosose dehydratase: KSO_000720.
* 3D-3,5/4-Trihydroxycyclohexane-1,2-dione <=> 5-Deoxy-D-glucuronate. 3D-3,5/4-Trihydroxycyclohexane-1,2-dione + H2O <=> 5-Deoxy-D-glucuronate (R08603, EC 3.7.1.22). Catalysed by 3D-(3,5/4)-trihydroxycyclohexane-1,2-dione acylhydrolase (decyclizing): KSO_000715.
* 5-Deoxy-D-glucuronate <=> 2-Deoxy-5-keto-D-gluconic acid (R08503, EC 5.3.1.30). Catalysed by 5-deoxy-glucuronate isomerase: KSO_000705.
* 2-Deoxy-5-keto-D-gluconic acid <=> 2-Deoxy-5-keto-D-gluconic acid 6-phosphate. 2-Deoxy-5-keto-D-gluconic acid + ATP <=> 2-Deoxy-5-keto-D-gluconic acid 6-phosphate + ADP (R05661, EC 2.7.1.92). Catalysed by 5-dehydro-2-deoxygluconokinase: KSO_000710.
* 2-Deoxy-5-keto-D-gluconic acid 6-phosphate <=> Glycerone phosphate. 2-Deoxy-5-keto-D-gluconic acid 6-phosphate <=> 3-Oxopropanoate + Glycerone phosphate (R05378, EC 4.1.2.29). Catalysed by 6-phospho-5-dehydro-2-deoxy-D-gluconate aldolase: KSO_000745.
* Benzoyl phosphate <=> Benzoate. Benzoyl phosphate + H2O <=> Benzoate + Orthophosphate (R01421, EC 3.6.1.7). Catalysed by acylphosphatase: KSO_015885.
* D-Glucuronate <=> D-Fructuronate (R01482, EC 5.3.1.12). Catalysed by glucuronate isomerase: KSO_013380.
* L-Homoserine <=> O-Phospho-L-homoserine. ATP + L-Homoserine <=> ADP + O-Phospho-L-homoserine (R01771, EC 2.7.1.39). Catalysed by homoserine kinase: KSO_004460.
* O-Phospho-L-homoserine <=> L-Threonine. O-Phospho-L-homoserine + H2O <=> L-Threonine + Orthophosphate (R01466, EC 4.2.3.1). Catalysed by threonine synthase: KSO_004455.
* L-Homoserine <=> L-Aspartate 4-semialdehyde. L-Homoserine + NAD+ <=> L-Aspartate 4-semialdehyde + NADH + H+ (R01773, EC 1.1.1.3). Catalysed by homoserine dehydrogenase: KSO_004450.
* L-Homoserine <=> L-Aspartate 4-semialdehyde. L-Homoserine + NADP+ <=> L-Aspartate 4-semialdehyde + NADPH + H+ (R01775, EC 1.1.1.3). Catalysed by homoserine dehydrogenase: KSO_004450.
* L-Homoserine <=> O-Succinyl-L-homoserine. Succinyl-CoA + L-Homoserine <=> CoA + O-Succinyl-L-homoserine (R01777, EC 2.3.1.46). Catalysed by homoserine O-succinyltransferase/O-acetyltransferase: KSO_009410.
* Pectate <=> 4-(4-Deoxy-alpha-D-gluc-4-enuronosyl)-D-galacturonate. Pectate <=> 4-(4-Deoxy-alpha-D-gluc-4-enuronosyl)-D-galacturonate + Pectate (R02361, EC 4.2.2.2). Catalysed by pectate lyase: KSO_015960.
* (S)-Lactate <=> Pyruvate. (S)-Lactate + NAD+ <=> Pyruvate + NADH + H+ (R00703, EC 1.1.1.27). Catalysed by L-lactate dehydrogenase: ldh (KSO_018015).
* 4-Hydroxyphenylacetate <=> 3,4-Dihydroxyphenylacetate. 4-Hydroxyphenylacetate + Oxygen + NADH + H+ <=> 3,4-Dihydroxyphenylacetate + NAD+ + H2O (R02698, EC 1.14.14.9). Catalysed by 4-hydroxyphenylacetate 3-monooxygenase: KSO_018345.
* N-Succinyl-LL-2,6-diaminoheptanedioate <=> LL-2,6-Diaminoheptanedioate. N-Succinyl-LL-2,6-diaminoheptanedioate + H2O <=> Succinate + LL-2,6-Diaminoheptanedioate (R02734, EC 3.5.1.18). Catalysed by succinyl-diaminopimelate desuccinylase: KSO_005510.
* LL-2,6-Diaminoheptanedioate <=> meso-2,6-Diaminoheptanedioate (R02735, EC 5.1.1.7). Catalysed by diaminopimelate epimerase: dapF (KSO_004495).
* meso-2,6-Diaminoheptanedioate <=> L-Lysine. meso-2,6-Diaminoheptanedioate <=> L-Lysine + CO2 (R00451, EC 4.1.1.20). Catalysed by diaminopimelate decarboxylase: KSO_008665.
* 4-Hydroxy-3-methoxy-benzaldehyde <=> Vanillate. 4-Hydroxy-3-methoxy-benzaldehyde + NAD+ + H2O <=> Vanillate + NADH + H+ (R05699, EC 1.2.1.67). Catalysed by vanillin dehydrogenase: KSO_016030.
* D-Fructose <=> D-Fructose 1-phosphate. Protein N(pi)-phospho-L-histidine + D-Fructose <=> Protein histidine + D-Fructose 1-phosphate (R03232, EC 2.7.1.202). Catalysed by fructose PTS system EIIBC or EIIC component: KSO_012290.
* 2-Carboxy-2,5-dihydro-5-oxofuran-2-acetate <=> 2-Oxo-2,3-dihydrofuran-5-acetate. 2-Carboxy-2,5-dihydro-5-oxofuran-2-acetate <=> 2-Oxo-2,3-dihydrofuran-5-acetate + CO2 (R03470, EC 4.1.1.44). Catalysed by 4-carboxymuconolactone decarboxylase: KSO_000185, KSO_003775.
* D-Allose 6-phosphate <=> D-Allulose 6-phosphate (R09030, EC 5.3.1.6). Catalysed by ribose 5-phosphate isomerase B: KSO_001985.
* 3-Hydroxy-3-(4-methylpent-3-en-1-yl)glutaryl-CoA <=> 7-Methyl-3-oxo-6-octenoyl-CoA. 3-Hydroxy-3-(4-methylpent-3-en-1-yl)glutaryl-CoA <=> 7-Methyl-3-oxo-6-octenoyl-CoA + Acetate (R08090, EC 4.1.3.4). Catalysed by hydroxymethylglutaryl-CoA lyase: KSO_010190.
* 7-Methyl-3-oxo-6-octenoyl-CoA <=> 5-Methylhex-4-enoyl-CoA + Acetyl-CoA. 7-Methyl-3-oxo-6-octenoyl-CoA + CoA <=> 5-Methylhex-4-enoyl-CoA + Acetyl-CoA (R08091, EC 2.3.1.16). Catalysed by acetyl-CoA acyltransferase: KSO_004190.
* 5-Methyl-3-oxo-4-hexenoyl-CoA <=> 3-Methylcrotonyl-CoA. 5-Methyl-3-oxo-4-hexenoyl-CoA + CoA <=> 3-Methylcrotonyl-CoA + Acetyl-CoA (R08095, EC 2.3.1.16). Catalysed by acetyl-CoA acyltransferase: KSO_004190.
* O-Phospho-L-serine <=> 3-Phosphonooxypyruvate. O-Phospho-L-serine + 2-Oxoglutarate <=> 3-Phosphonooxypyruvate + L-Glutamate (R04173, EC 2.6.1.52). Catalysed by phosphoserine aminotransferase: KSO_014735.
* 2,3,4,5-Tetrahydrodipicolinate <=> (2S,4S)-4-Hydroxy-2,3,4,5-tetrahydrodipicolinate. 2,3,4,5-Tetrahydrodipicolinate + NAD+ + H2O <=> (2S,4S)-4-Hydroxy-2,3,4,5-tetrahydrodipicolinate + NADH + H+ (R04198, EC 1.17.1.8). Catalysed by 4-hydroxy-tetrahydrodipicolinate reductase: KSO_009100.
* 2,3,4,5-Tetrahydrodipicolinate <=> (2S,4S)-4-Hydroxy-2,3,4,5-tetrahydrodipicolinate. 2,3,4,5-Tetrahydrodipicolinate + NADP+ + H2O <=> (2S,4S)-4-Hydroxy-2,3,4,5-tetrahydrodipicolinate + NADPH + H+ (R04199, EC 1.17.1.8). Catalysed by 4-hydroxy-tetrahydrodipicolinate reductase: KSO_009100.
* N-Succinyl-LL-2,6-diaminoheptanedioate <=> N-Succinyl-2-L-amino-6-oxoheptanedioate. N-Succinyl-LL-2,6-diaminoheptanedioate + 2-Oxoglutarate <=> N-Succinyl-2-L-amino-6-oxoheptanedioate + L-Glutamate (R04475, EC 2.6.1.17). Catalysed by acetylornithine/N-succinyldiaminopimelate aminotransferase: argD (KSO_014235).
* 3-Sulfocatechol <=> 2-Hydroxymuconate. 3-Sulfocatechol + Oxygen + H2O <=> 2-Hydroxymuconate + Sulfite (R07795, EC 1.13.11.2). Catalysed by catechol 2,3-dioxygenase: KSO_015600.
* Parathion <=> Paraoxon. Parathion + [Reduced NADPH---hemoprotein reductase] + Oxygen <=> Paraoxon + [Oxidized NADPH---hemoprotein reductase] + Sulfur + H2O (R05259, EC 1.14.14.1). Catalysed by cytochrome P450 / NADPH-cytochrome P450 reductase: KSO_007250, KSO_016080.
* Chloroacetaldehyde <=> Chloroacetic acid. Chloroacetaldehyde + NAD+ + H2O <=> Chloroacetic acid + NADH + H+ (R05286, EC 1.2.1.3). Catalysed by aldehyde dehydrogenase (NAD+): KSO_000645, KSO_005720, KSO_009835.
* Chloroacetic acid <=> Glycolate. Chloroacetic acid + H2O <=> Glycolate + Hydrochloric acid (R05287, EC 3.8.1.2, 3.8.1.3). Catalysed by 2-haloacid dehalogenase: KSO_018430; haloacetate dehalogenase: KSO_016705.
* trans-3-Chloro-2-propene-1-ol <=> trans-3-Chloroallyl aldehyde. trans-3-Chloro-2-propene-1-ol + NAD+ <=> trans-3-Chloroallyl aldehyde + NADH + H+ (R05233, EC 1.1.1.1). Catalysed by S-(hydroxymethyl)glutathione dehydrogenase / alcohol dehydrogenase: KSO_016805, KSO_017895; alcohol dehydrogenase, propanol-preferring: KSO_010635.
* trans-3-Chloroallyl aldehyde <=> trans-3-Chloroacrylic acid. trans-3-Chloroallyl aldehyde + H2O <=> trans-3-Chloroacrylic acid + 2 H+ (R05237, EC 1.2.1.3). Catalysed by aldehyde dehydrogenase (NAD+): KSO_000645, KSO_005720, KSO_009835.
* cis-3-Chloro-2-propene-1-ol <=> cis-3-Chloroallyl aldehyde. cis-3-Chloro-2-propene-1-ol + NAD+ <=> cis-3-Chloroallyl aldehyde + NADH + H+ (R05234, EC 1.1.1.1). Catalysed by S-(hydroxymethyl)glutathione dehydrogenase / alcohol dehydrogenase: KSO_016805, KSO_017895; alcohol dehydrogenase, propanol-preferring: KSO_010635.
* cis-3-Chloroallyl aldehyde <=> cis-3-Chloroacrylic acid. cis-3-Chloroallyl aldehyde + H2O <=> cis-3-Chloroacrylic acid + 2 H+ (R05238, EC 1.2.1.3). Catalysed by aldehyde dehydrogenase (NAD+): KSO_000645, KSO_005720, KSO_009835.
* 3-Vinylcatechol <=> 2-Hydroxy-6-oxoocta-2,4,7-trienoate. 3-Vinylcatechol + Oxygen <=> 2-Hydroxy-6-oxoocta-2,4,7-trienoate (R05404, EC 1.13.11.2). Catalysed by catechol 2,3-dioxygenase: KSO_015600.
* Benzoylacetyl-CoA <=> Benzoyl-CoA. Benzoylacetyl-CoA + CoA <=> Benzoyl-CoA + Acetyl-CoA (R05506, EC 2.3.1.16). Catalysed by acetyl-CoA acyltransferase: KSO_004190.
* 4-Chlorocatechol <=> 5-Chloro-2-hydroxymuconic semialdehyde. 4-Chlorocatechol + Oxygen <=> 5-Chloro-2-hydroxymuconic semialdehyde (R05406, EC 1.13.11.2). Catalysed by catechol 2,3-dioxygenase: KSO_015600.
* 1-Hydroxymethylnaphthalene <=> 1-Naphthaldehyde. 1-Hydroxymethylnaphthalene + NAD+ <=> 1-Naphthaldehyde + NADH + H+ (R06917, EC 1.1.1.1). Catalysed by S-(hydroxymethyl)glutathione dehydrogenase / alcohol dehydrogenase: KSO_016805, KSO_017895; alcohol dehydrogenase, propanol-preferring: KSO_010635.
* (2-Naphthyl)methanol <=> 2-Naphthaldehyde. (2-Naphthyl)methanol + NAD+ <=> 2-Naphthaldehyde + NADH + H+ (R06927, EC 1.1.1.1). Catalysed by S-(hydroxymethyl)glutathione dehydrogenase / alcohol dehydrogenase: KSO_016805, KSO_017895; alcohol dehydrogenase, propanol-preferring: KSO_010635.
* 3-Hydroxy-5-oxohexanoate <=> 3-Hydroxy-5-oxohexanoyl-CoA. 3-Hydroxy-5-oxohexanoate + Acetyl-CoA <=> 3-Hydroxy-5-oxohexanoyl-CoA + Acetate (R07832, EC 2.8.3.8). Catalysed by acetate CoA/acetoacetate CoA-transferase alpha subunit: KSO_009565; acetate CoA/acetoacetate CoA-transferase beta subunit: KSO_009570.
* 1D-chiro-Inositol <=> 1-Keto-D-chiro-inositol. 1D-chiro-Inositol + NAD+ <=> 1-Keto-D-chiro-inositol + NADH + H+ (R09951, EC 1.1.1.369). Catalysed by myo-inositol 2-dehydrogenase / D-chiro-inositol 1-dehydrogenase: KSO_000730.
* 1-Keto-D-chiro-inositol <=> 2,4,6/3,5-Pentahydroxycyclohexanone (R09952, EC 5.3.99.11). Catalysed by 2-keto-myo-inositol isomerase: KSO_000740.
* scyllo-Inositol <=> 2,4,6/3,5-Pentahydroxycyclohexanone. scyllo-Inositol + NAD+ <=> 2,4,6/3,5-Pentahydroxycyclohexanone + NADH + H+ (R09953, EC 1.1.1.370). Catalysed by scyllo-inositol 2-dehydrogenase (NAD+): KSO_014360.
* scyllo-Inositol <=> 2,4,6/3,5-Pentahydroxycyclohexanone. scyllo-Inositol + NADP+ <=> 2,4,6/3,5-Pentahydroxycyclohexanone + NADPH + H+ (R09954, EC 1.1.1.371, 1.1.1.-). Catalysed by scyllo-inositol 2-dehydrogenase (NADP+): KSO_003795; scyllo-inositol 2-dehydrogenase (NADP+): KSO_005040.
* Methanesulfonic acid <=> Sulfite. Methanesulfonic acid + Reduced FMN + Oxygen <=> FMN + Sulfite + H2O + Formaldehyde (R10206, EC 1.14.14.34, 1.14.14.5). Catalysed by alkanesulfonate monooxygenase: KSO_015310.
* Oxamate <=> Ammonia + Oxalate. Oxamate + H2O <=> Oxalate + Ammonia (R11617, EC 3.5.1.126). Catalysed by oxamate amidohydrolase: KSO_002435.
* 3,24-Dioxocholest-4-en-26-oyl-CoA <=> 3-Oxochol-4-en-24-oyl-CoA. 3,24-Dioxocholest-4-en-26-oyl-CoA + CoA <=> 3-Oxochol-4-en-24-oyl-CoA + Propanoyl-CoA (R13467, EC 2.3.1.16). Catalysed by acetyl-CoA acyltransferase: KSO_004190.
* 3,22-Dioxochol-4-en-24-oyl-CoA <=> 3-Oxopregnene-20-carboxyl-CoA. 3,22-Dioxochol-4-en-24-oyl-CoA + CoA <=> 3-Oxopregnene-20-carboxyl-CoA + Acetyl-CoA (R13471, EC 2.3.1.16). Catalysed by acetyl-CoA acyltransferase: KSO_004190.
* 3-[(3aS,4S,5R,7aS)-5-Hydroxy-7a-methyl-1-oxooctahydro-1H-inden-4-yl]-3-oxopropanoyl-CoA <=> (3aS,4S,5R,7aS)-5-Hydroxy-7a-methyl-1-oxooctahydro-1H-indene-4-carboxyl-CoA + Acetyl-CoA. 3-[(3aS,4S,5R,7aS)-5-Hydroxy-7a-methyl-1-oxooctahydro-1H-inden-4-yl]-3-oxopropanoyl-CoA + CoA <=> (3aS,4S,5R,7aS)-5-Hydroxy-7a-methyl-1-oxooctahydro-1H-indene-4-carboxyl-CoA + Acetyl-CoA (R13479, EC 2.3.1.16). Catalysed by acetyl-CoA acyltransferase: KSO_004190.
* 9-Carboxy-6-methyl-3,7-dioxononanoyl-CoA <=> 7-Carboxy-4-methyl-5-oxoheptanoyl-CoA. 9-Carboxy-6-methyl-3,7-dioxononanoyl-CoA + CoA <=> 7-Carboxy-4-methyl-5-oxoheptanoyl-CoA + Acetyl-CoA (R13483, EC 2.3.1.16). Catalysed by acetyl-CoA acyltransferase: KSO_004190.

Modules complete in this genome:
* Formaldehyde assimilation, ribulose monophosphate pathway (M00345)
* Pentose phosphate pathway (Pentose phosphate cycle) (M00004)
* Pentose phosphate pathway, oxidative phase, glucose-6P => ribulose-5P (M00006)
* Pentose phosphate pathway, non-oxidative phase, fructose-6P => ribose-5P (M00007)
* Assimilatory sulfate reduction, sulfate => H2S (M00176)
* Galacturonate degradation, bacteria, galacturonate => pyruvate + glyceraldehyde-3P (M00631)
* Phosphate acetyltransferase-acetate kinase pathway, acetyl-CoA => acetate (M00579)
* Methylcitrate cycle (M00982)

Related pathways:
* Glycolysis / Gluconeogenesis; Citrate cycle (TCA cycle); Pentose phosphate pathway; Fructose and mannose metabolism; Ascorbate and aldarate metabolism; Purine metabolism; Glycine, serine and threonine metabolism; Lysine biosynthesis; Lysine degradation; Tyrosine metabolism; Phenylalanine metabolism; Chlorocyclohexane and chlorobenzene degradation; Benzoate degradation; Inositol phosphate metabolism; Pyruvate metabolism; Xylene degradation; Chloroalkane and chloroalkene degradation; Naphthalene degradation; Aminobenzoate degradation; Glyoxylate and dicarboxylate metabolism; Methane metabolism; Carbon fixation by Calvin cycle; Other carbon fixation pathways; Vitamin B6 metabolism; Nicotinate and nicotinamide metabolism; Pinene, camphor and geraniol degradation; Nitrogen metabolism; Sulfur metabolism
